# De Novo Triacylglycerol Biosynthesis TG(14:0/16:0/18:4(6Z,9Z,12Z,15Z)) (SMP0016270, PW017145)

Organism: Homo sapiens
Category: Metabolic

## Summary
A triglyceride (TG, triacylglycerol, TAG, or triacylglyceride) is an ester derived from glycerol and three fatty acids. Triglycerides are the main constituents of body fat in humans and other animals, as well as vegetable fat. They are also present in the blood to enable the bidirectional transference of adipose fat and blood glucose from the liver, and are a major component of human skin oils. (Wikipedia) De novo biosynthesis of triglycerides is also known as the phosphatidic acid pathway, and it is mainly associated with the liver and adipose tissue. All membrane-localized enzymes are coloured dark green in the image. First, dihydroxyacetone phosphate (or glycerone phosphate) from glycolysis is used by the cytosolic enzyme glycerol-3-phosphate dehydrogenase [NAD(+)] to synthesize sn-glycerol 3-phosphate. Second, the mitochondrial outer membrane enzyme glycerol-3-phosphate acyltransferase esterifies an acyl-group to the sn-1 position of sn-glycerol 3-phosphate to form 1-acyl-sn-glycerol 3-phosphate (lysophosphatidic acid or LPA). The next three steps are localized to the endoplasmic reticulum membrane. The enzyme 1-acyl-sn-glycerol-3-phosphate acyltransferase converts LPA into phosphatidic acid (1,2-diacyl-sn-glycerol 3-phosphate) by esterifying an acyl-group to the sn-2 position of the glycerol backbone. Next, magnesium-dependent phosphatidate phosphatase catalyzes the conversion of phosphatidic acid into diacylglycerol. Last, the enzyme diacylglycerol O-acyltransferase synthesizes triacylglycerol from diacylglycerol and a fatty acyl-CoA.

## Proteins
Glycerol-3-phosphate acyltransferase 1, mitochondrial (GPAM, Q9HCL2); Glycerol-3-phosphate dehydrogenase [NAD(+)], cytoplasmic (GPD1, P21695); 1-acyl-sn-glycerol-3-phosphate acyltransferase alpha (AGPAT1, Q99943); Diacylglycerol O-acyltransferase 1 (DGAT1, O75907); Phosphatidate phosphatase LPIN1 (LPIN1, Q14693)

## Metabolites
Coenzyme A; DG(14:0/16:0/0:0); Dihydroxyacetone phosphate; Glycerol 3-phosphate; Hydrogen Ion; LPA(14:0/0:0); NAD; NADH; PA(14:0/16:0); Palmityl-CoA; Phosphate; Stearidonoyl-CoA; TG(14:0/16:0/18:4(6Z,9Z,12Z,15Z)); Tetradecanoyl-CoA; Water

## Reactions and transport
1. NADH + Dihydroxyacetone phosphate + Hydrogen Ion => NAD + Glycerol 3-phosphate; enzyme: Glycerol-3-phosphate dehydrogenase [NAD(+)], cytoplasmic (GPD1)
2. Tetradecanoyl-CoA + Glycerol 3-phosphate => Coenzyme A + LPA(14:0/0:0); enzyme: Glycerol-3-phosphate acyltransferase 1, mitochondrial (GPAM)
3. Palmityl-CoA + LPA(14:0/0:0) => Coenzyme A + PA(14:0/16:0); enzyme: 1-acyl-sn-glycerol-3-phosphate acyltransferase alpha (AGPAT1)
4. Water + PA(14:0/16:0) => DG(14:0/16:0/0:0) + Phosphate; enzyme: Phosphatidate phosphatase LPIN1 (LPIN1)
5. DG(14:0/16:0/0:0) + Stearidonoyl-CoA => Coenzyme A + TG(14:0/16:0/18:4(6Z,9Z,12Z,15Z)); enzyme: Diacylglycerol O-acyltransferase 1 (DGAT1)

## Linked pathways
Glycolysis via Dihydroxyacetone phosphate

## References
PMID 18238778, PMID 21873652, PMID 16214399, PMID 8944226, PMID 24549054, PMID 7772607, PMID 14702039, PMID 17974005